Escherichia coli str. K-12 substr. MG1655 merged with RP_model_1_1 (brsynth/rptools): seed:Lysine Biosynthesis DAP Pathway/Diaminoheptanedioate to Lysine
Organism: Escherichia coli K-12
7 reactions and 9 genes.
The model file names no subsystems; reactions are grouped by the subsystem or pathway that their identifiers have in BiGG, VMH, KEGG or MetaCyc, so a group may be only a fragment of its pathway.

reaction | equation | compartment | EC | gene rule | PMID
R1F73F81 | 4-phospho-L-aspartate + ADP <=> ATP + L-aspartate | cytoplasm | 2.7.2.4 | AK1H_ECOLI or AK2H_ECOLI or AK3_ECOLI | -
R3AA50A02 | N-succinyl-LL-2,6-diaminopimelate + 2-oxoglutarate <=> L-2-succinylamino-6-oxopimelate + L-glutamate | cytoplasm | 2.6.1.17 | ARGD_ECOLI | -
R49A140F5 | N-succinyl-LL-2,6-diaminopimelate + H2O => succinate + LL-2,6-diaminopimelate | cytoplasm | 3.5.1.18 | DAPE_ECOLI | -
R7177CB18 | meso-2,6-diaminopimelate <=> LL-2,6-diaminopimelate | cytoplasm | 5.1.1.7 | DAPF_ECOLI | -
RBA7B9632 | H(+) + 4-phospho-L-aspartate + NADPH <=> L-aspartate 4-semialdehyde + NADP(+) + phosphate | cytoplasm | 1.2.1.11 | DHAS_ECOLI | -
RF617B30E | H(+) + meso-2,6-diaminopimelate => CO2 + L-lysine | cytoplasm | 4.1.1.20 | DCDA_ECOLI | -
RFFDD1B42 | H2O + (S)-2,3,4,5-tetrahydrodipicolinate + succinyl-CoA => CoA + L-2-succinylamino-6-oxopimelate | cytoplasm | 2.3.1.117 | DAPD_ECOLI | -